One subsystem of Recon3_3 (opencobra/COBRA.papers), a genome-scale metabolic model of Homo sapiens: 117 reactions and 40 genes (part 2 of 2).
The model file names no subsystems; reactions are grouped by the subsystem or pathway that their identifiers have in BiGG, VMH, KEGG or MetaCyc, so a group may be only a fragment of its pathway.

- Water + (Alpha-D-Mannosyl)5-Beta-D-Mannosyl-Diacetylchitobiosyl-L-Asparagine (Protein) → D-Mannose + (Alpha-D-Mannosyl)4-Beta-D-Mannosyl-Diacetylchitobiosyl-L-Asparagine (Protein) in the Golgi apparatus. Mannosyl-Oligosaccharide 1, 2-Alpha-Mannosidase, Golgi Apparatus (EC 3.2.1.113), encoded by MAN1A1 or MAN1C1 or MAN1A2. PMID 10915796, 9592125.
- Water + Glucosyl-(Alpha-D-Mannosyl)7-Beta-D-Mannosyl-Diacetylchitobiosyl-L-Asparagine, Isoform B (Protein) → Glucosyl-(Alpha-D-Mannosyl)6-Beta-D-Mannosyl-Diacetylchitobiosyl-L-Asparagine (Protein) + D-Mannose in the endoplasmic reticulum. Mannosidase Ii, Endoplasmic Reticulum (G1M6Masnb1-Producing) (EC 1.2.1.5), no gene assigned. PMID 11007802, 11935292.
- Glucosyl-(Alpha-D-Mannosyl)6-Beta-D-Mannosyl-Diacetylchitobiosyl-L-Asparagine (Protein) [endoplasmic reticulum] → Glucosyl-(Alpha-D-Mannosyl)6-Beta-D-Mannosyl-Diacetylchitobiosyl-L-Asparagine (Protein) [Golgi apparatus]. Transport of Glucosyl-(Alpha-D-Mannosyl)6-Beta-D-Mannosyl-Diacetylchitobiosyl-L-Asparagine (Protein), Endoplasmic Reticulum to Golgi Apparatus, no gene assigned. PMID 11007802.
- Water + Glucosyl-(Alpha-D-Mannosyl)6-Beta-D-Mannosyl-Diacetylchitobiosyl-L-Asparagine (Protein) → Glucose-1,3-Mannose Oligosaccharide + (Alpha-D-Mannosyl)5-Beta-D-Mannosyl-Diacetylchitobiosyl-L-Asparagine (Protein) in the Golgi apparatus. Endomannosidase (M5Masnb1-Producing), Golgi Apparatus (EC 3.2.1.96), no gene assigned.
- Water + (Alpha-D-Glucosyl)-(Alpha-D-Mannosyl)8-Beta-D-Mannosyl-Diacetylchitobiosyl-L-Asparagine (Protein) → Glucosyl-(Alpha-D-Mannosyl)7-Beta-D-Mannosyl-Diacetylchitobiosyl-L-Asparagine, Isoform C (Protein) + D-Mannose in the endoplasmic reticulum. Mannosidase Ii, Endoplasmic Reticulum (G1M7Masnc-Producing) (EC 1.2.1.5), no gene assigned. PMID 11007802, 11935292.
- Glucosyl-(Alpha-D-Mannosyl)7-Beta-D-Mannosyl-Diacetylchitobiosyl-L-Asparagine, Isoform C (Protein) [endoplasmic reticulum] → Glucosyl-(Alpha-D-Mannosyl)7-Beta-D-Mannosyl-Diacetylchitobiosyl-L-Asparagine, Isoform C (Protein) [Golgi apparatus]. Transport of Glucosyl-(Alpha-D-Mannosyl)7-Beta-D-Mannosyl-Diacetylchitobiosyl-L-Asparagine, Isoform C (Protein), Endoplasmic Reticulum to Golgi Apparatus, no gene assigned. PMID 11007802.
- Water + Glucosyl-(Alpha-D-Mannosyl)7-Beta-D-Mannosyl-Diacetylchitobiosyl-L-Asparagine, Isoform C (Protein) → Glucose-1,3-Mannose Oligosaccharide + (Alpha-D-Mannosyl)6-Beta-D-Mannosyl-Diacetylchitobiosyl-L-Asparagine (Protein) in the Golgi apparatus. Endomannosidase (M6Masnc-Producing), Golgi Apparatus (EC 3.2.1.96), no gene assigned. PMID 11007802.
- Water + Glucosyl-(Alpha-D-Mannosyl)7-Beta-D-Mannosyl-Diacetylchitobiosyl-L-Asparagine, Isoform C (Protein) → Glucosyl-(Alpha-D-Mannosyl)6-Beta-D-Mannosyl-Diacetylchitobiosyl-L-Asparagine (Protein) + D-Mannose in the endoplasmic reticulum. Mannosidase I, Endoplasmic Reticulum (G1M6Masnb1-Producing), encoded by MAN1B1. PMID 10409699, 11007802, 11935292.
- Water + (Alpha-D-Glucosyl)-(Alpha-D-Mannosyl)8-Beta-D-Mannosyl-Diacetylchitobiosyl-L-Asparagine (Protein) → D-Glucose + (Alpha-D-Mannosyl)8-Beta-D-Mannosyl-Diacetylchitobiosyl-L-Asparagine (Protein) in the endoplasmic reticulum. Mannosyl-Oligosaccharide Glucosidase, Endoplasmic Reticulum, no gene assigned. EC-3.2.1.- NCD
- (Alpha-D-Mannosyl)8-Beta-D-Mannosyl-Diacetylchitobiosyl-L-Asparagine (Protein) [endoplasmic reticulum] → (Alpha-D-Mannosyl)8-Beta-D-Mannosyl-Diacetylchitobiosyl-L-Asparagine (Protein) [Golgi apparatus]. Transport of (Alpha-D-Mannosyl)8-Beta-D-Mannosyl-Diacetylchitobiosyl-L-Asparagine (Protein), Endoplasmic Reticulum to Golgi Apparatus, no gene assigned. PMID 11007802.
- Water + (Alpha-D-Mannosyl)8-Beta-D-Mannosyl-Diacetylchitobiosyl-L-Asparagine (Protein) → (Alpha-D-Mannosyl)7-Beta-D-Mannosyl-Diacetylchitobiosyl-L-Asparagine, Isoform A (Protein) + D-Mannose in the Golgi apparatus. Mannosyl-Oligosaccharide 1, 2-Alpha-Mannosidase, Golgi Apparatus (EC 3.2.1.113), encoded by MAN1A1 or MAN1C1 or MAN1A2. PMID 10915796, 9592125.
- Water + (Alpha-D-Mannosyl)8-Beta-D-Mannosyl-Diacetylchitobiosyl-L-Asparagine (Protein) → D-Mannose + (Alpha-D-Mannosyl)7-Beta-D-Mannosyl-Diacetylchitobiosyl-L-Asparagine, Isoform C (Protein) in the Golgi apparatus. Mannosyl-Oligosaccharide 1, 2-Alpha-Mannosidase, Golgi Apparatus (EC 3.2.1.113), encoded by MAN1C1 or MAN1A2 or MAN1A1. PMID 10915796, 9592125.
- Water + (Alpha-D-Mannosyl)7-Beta-D-Mannosyl-Diacetylchitobiosyl-L-Asparagine, Isoform C (Protein) → (Alpha-D-Mannosyl)6-Beta-D-Mannosyl-Diacetylchitobiosyl-L-Asparagine (Protein) + D-Mannose in the Golgi apparatus. Mannosyl-Oligosaccharide 1, 2-Alpha-Mannosidase, Golgi Apparatus (EC 3.2.1.113), encoded by MAN1C1 or MAN1A2 or MAN1A1. PMID 10915796, 9592125.
- Water + (Alpha-D-Mannosyl)8-Beta-D-Mannosyl-Diacetylchitobiosyl-L-Asparagine (Protein) → (Alpha-D-Mannosyl)7-Beta-D-Mannosyl-Diacetylchitobiosyl-L-Asparagine, Isoform B (Protein) + D-Mannose in the endoplasmic reticulum. Mannosyl-Oligosaccharide 1, 2-Alpha-Mannosidase, Endoplasmic Reticulum (EC 3.2.1.113), encoded by MAN1B1. PMID 10409699, 9592125.
- (Alpha-D-Mannosyl)7-Beta-D-Mannosyl-Diacetylchitobiosyl-L-Asparagine, Isoform B (Protein) [endoplasmic reticulum] → (Alpha-D-Mannosyl)7-Beta-D-Mannosyl-Diacetylchitobiosyl-L-Asparagine, Isoform B (Protein) [Golgi apparatus]. Transport of (Alpha-D-Mannosyl)7-Beta-D-Mannosyl-Diacetylchitobiosyl-L-Asparagine, Isoform B (Protein), Endoplasmic Reticulum to Golgi Apparatus, no gene assigned.
- Water + (Alpha-D-Mannosyl)7-Beta-D-Mannosyl-Diacetylchitobiosyl-L-Asparagine, Isoform B (Protein) → D-Mannose + (Alpha-D-Mannosyl)6-Beta-D-Mannosyl-Diacetylchitobiosyl-L-Asparagine (Protein) in the Golgi apparatus. Mannosyl-Oligosaccharide 1, 2-Alpha-Mannosidase, Golgi Apparatus (EC 3.2.1.113), encoded by MAN1C1 or MAN1A2 or MAN1A1. PMID 10915796, 9592125.
- Water + (Alpha-D-Mannosyl)6-Beta-D-Mannosyl-Diacetylchitobiosyl-L-Asparagine (Protein) → (Alpha-D-Mannosyl)5-Beta-D-Mannosyl-Diacetylchitobiosyl-L-Asparagine (Protein) + D-Mannose in the Golgi apparatus. Mannosyl-Oligosaccharide 1, 2-Alpha-Mannosidase, Golgi Apparatus (EC 3.2.1.113), encoded by MAN1C1 or MAN1A2 or MAN1A1. PMID 10915796, 9592125.
- Water + (Alpha-D-Mannosyl)7-Beta-D-Mannosyl-Diacetylchitobiosyl-L-Asparagine, Isoform B (Protein) → (Alpha-D-Mannosyl)6-Beta-D-Mannosyl-Diacetylchitobiosyl-L-Asparagine (Protein) + D-Mannose in the Golgi apparatus. Mannosyl-Oligosaccharide 1, 2-Alpha-Mannosidase, Golgi Apparatus (EC 3.2.1.113), encoded by MAN1A1 or MAN1C1 or MAN1A2. PMID 10915796, 9592125.
- Guanosine-Diphosphate-Alpha-D-Mannose + Alpha-D-Mannosyl-Beta-D-Mannosyl-Diacylchitobiosyldiphosphodolichol, Human Liver Homolog → Guanosine-5'-Diphosphate + (GlcNAc)2 (Man)3 (PP-Dol)1 in the cytosol. GDP-Man:Man2GlcNac2-Pp-Dolichol Alpha-1, 6-Mannosyltransferase (EC 2.4.1.257), encoded by ALG2.
- Guanosine-Diphosphate-Alpha-D-Mannose + (GlcNAc)2 (Man)3 (PP-Dol)1 → Guanosine-5'-Diphosphate + (GlcNAc)2 (Man)4 (PP-Dol)1 in the cytosol. GDP-Mannose:Glycolipid 1, 2-Alpha-D-Mannosyltransferase (EC 2.4.1.131), encoded by ALG11.
- Guanosine-Diphosphate-Alpha-D-Mannose + (GlcNAc)2 (Man)4 (PP-Dol)1 → Guanosine-5'-Diphosphate + (Alpha-D-Mannosyl)4-Beta-D-Mannosyl-Diacetylchitobiosyldiphosphodolichol, Human Liver Homolog in the cytosol. GDP-Mannose:Glycolipid 1, 2-Alpha-D-Mannosyltransferase (EC 2.4.1.131), encoded by ALG11.
- Uridine-5'-Diphosphate-N-Acetyl-Alpha-D-Glucosamine + N-Acetyl-D-Glucosaminyldiphosphodolichol, Human Liver Homolog → Uridine Diphosphate + N,N-Diacetylchitobiosyldiphosphodolichol, Human Liver Homolog in the cytosol. HMR_7265 (EC 2.4.1.141), encoded by ALG13 or ALG14.
- 0.1 Dolichyl Phosphate + Uridine-5'-Diphosphate-Glucose → Uridine Diphosphate + 0.1 Dolichyl Beta-D-Glucosyl Phosphate, Human Liver Homolog in the cytosol. UDPglucose:Dolichyl-Phosphate Beta-D-Glucosyltransferase (Liver) (EC 2.4.1.117), encoded by ALG5. PMID 8280060.
- 0.1 Dolichyl Beta-D-Glucosyl Phosphate, Human Liver Homolog [cytosol] → 0.1 Dolichyl Beta-D-Glucosyl Phosphate, Human Liver Homolog [endoplasmic reticulum]. Dolichyl Beta-D-Glucosyl Phosphate Flippase (Liver), no gene assigned. PMID 12137737.
- Water + 0.1 Dolichyl Beta-D-Glucosyl Phosphate, Human Liver Homolog → Proton + 0.1 Dolichyl Phosphate + D-Glucose in the endoplasmic reticulum. Dolichyl-Beta-D-Glucosyl-Phosphate Dolichylphosphohydrolase (Liver) (EC 3.1.4.48), no gene assigned. PMID 12137737.
- 0.1 Dolichyl Beta-D-Glucosyl Phosphate, Human Liver Homolog + 0.1 (Alpha-D-Mannosyl)8-Beta-D-Mannosyl-Diacetylchitobiosyldiphosphodolichol, Human Liver Homolog → Proton + 0.1 Dolichyl Phosphate + 0.1 Alpha-D-Glucosyl-(Alpha-D-Mannosyl)8-Beta-D-Mannosyl-Diacetylchitobiosyldiphosphodolichol, Human Liver Homolog in the endoplasmic reticulum. Dolichyl-Phosphate-Glucose-Glycolipid Alpha-Glucosyltransferase (Liver) (EC 2.7.1.108), encoded by ALG6. EC 2.4.1.- NCD
- 0.1 Dolichyl Phosphate D-Mannose, Human Liver Homolog + 0.1 (Alpha-D-Mannosyl)5-Beta-D-Mannosyl-Diacetylchitobiosyldiphosphodolichol, Human Liver Homolog → Proton + 0.1 Dolichyl Phosphate + 0.1 (Alpha-D-Mannosyl)6-Beta-D-Mannosyl-Diacetylchitobiosyldiphosphodolichol, Human Liver Homolog in the endoplasmic reticulum. Dolichyl-Phosphate-Mannose-Glycolipid Alpha-Mannosyltransferase (Liver) (EC 2.4.1.130), no gene assigned.
- 0.1 Dolichyl Phosphate D-Mannose, Human Liver Homolog + 0.1 (Alpha-D-Mannosyl)6-Beta-D-Mannosyl-Diacetylchitobiosyldiphosphodolichol, Human Liver Homolog → Proton + 0.1 Dolichyl Phosphate + 0.1 (Alpha-D-Mannosyl)7-Beta-D-Mannosyl-Diacetylchitobiosyldiphosphodolichol, Human Liver Homolog in the endoplasmic reticulum. Dolichyl-Phosphate-Mannose-Glycolipid Alpha-Mannosyltransferase (Liver) (EC 2.4.1.130), encoded by ALG12.
- 0.1 Dolichyl Phosphate D-Mannose, Human Liver Homolog + 0.1 (Alpha-D-Mannosyl)7-Beta-D-Mannosyl-Diacetylchitobiosyldiphosphodolichol, Human Liver Homolog → Proton + 0.1 Dolichyl Phosphate + 0.1 (Alpha-D-Mannosyl)8-Beta-D-Mannosyl-Diacetylchitobiosyldiphosphodolichol, Human Liver Homolog in the endoplasmic reticulum. Dolichyl-Phosphate-Mannose-Glycolipid Alpha-Mannosyltransferase (Liver), no gene assigned.
- 16.5 Isopentenyl Diphosphate + Trans,Trans,Cis-Geranylgeranyl Diphosphate → 16.5 Diphosphate + 0.1 Dehydrodolichol Diphosphate, Human Uterine Homolog in the cytosol. Geranylgeranyltransferase (Uterus), no gene assigned.
- Water + 0.1 Dehydrodolichol Diphosphate, Human Uterine Homolog → Proton + Orthophosphate + 0.1 Dehydrodolichol Phosphate, Human Uterine Homolog in the cytosol. Dehydrodolichol Diphosphate Phosphatase (Uterus) (EC 4.1.2.14), no gene assigned. PMID 11425794.
- Water + 0.1 Dehydrodolichol Phosphate, Human Uterine Homolog → Orthophosphate + 0.1 Dehydrodolichol, Human Uterine Homolog in the cytosol. Dehydrodolichol Phosphate Phosphatase (Uterus), no gene assigned. PMID 11425794.
- Proton + Nicotinamide Adenine Dinucleotide Phosphate - Reduced + 0.1 Dehydrodolichol, Human Uterine Homolog → Nicotinamide Adenine Dinucleotide Phosphate + 0.1 Dolichol, Human Uterine Homolog in the cytosol. Dehydrodolichol Reductase (Uterus), no gene assigned. PMID 11425794.
- 0.1 Dolichol, Human Uterine Homolog [endoplasmic reticulum] ⇌ 0.1 Dolichol, Human Uterine Homolog [cytosol]. Dolichol Diffusion, Human (Uterus), no gene assigned.
- Cytidine-5'-Triphosphate + 0.1 Dolichol, Human Uterine Homolog → Proton + Cytidine-5'-DIphosphate + 0.1 Dolichyl Phosphate in the cytosol. Dolichol Kinase, Human (Uterus) (EC 2.7.1.108), no gene assigned.
- Guanosine-Diphosphate-Alpha-D-Mannose + 0.1 Dolichyl Phosphate → Guanosine-5'-Diphosphate + 0.1 Dolichyl Phosphate D-Mannose, Human Uterine Homolog in the cytosol. Dolichyl-Phosphate D-Mannosyltransferase (Uterus) (EC 2.4.1.83), encoded by (DPM3 and DPM2 and DPM1) or (DPM2 and DPM3 and DPM1) or (DPM2 and DPM3 and DPM1) or (DPM3 and DPM2 and DPM1). PMID 11420690.
- 0.1 Dolichyl Phosphate D-Mannose, Human Uterine Homolog [cytosol] → 0.1 Dolichyl Phosphate D-Mannose, Human Uterine Homolog [endoplasmic reticulum]. Dolichol-Phosphate Mannose Flippase (Uterus), no gene assigned. PMID 12137737.
- 0.1 Dolichyl Phosphate D-Mannose, Human Uterine Homolog + 0.1 (Alpha-D-Mannosyl)4-Beta-D-Mannosyl-Diacetylchitobiosyldiphosphodolichol, Human Uterine Homolog → Proton + 0.1 Dolichyl Phosphate + 0.1 (Alpha-D-Mannosyl)5-Beta-D-Mannosyl-Diacetylchitobiosyldiphosphodolichol, Human Uterine Homolog in the endoplasmic reticulum. Dolichyl-Phosphate-Mannose-Glycolipid Alpha-Mannosyltransferase (Uterus) (EC 2.4.1.130), encoded by ALG3 or ALG3 or ALG3 or ALG3.
- 0.1 Dolichyl Phosphate [endoplasmic reticulum] → 0.1 Dolichyl Phosphate [cytosol]. Dolichol Phosphate Flippase (Uterus), no gene assigned. PMID 12137737.
- 0.1 Dolichyl Phosphate + Uridine-5'-Diphosphate-N-Acetyl-Alpha-D-Glucosamine → Uridine-5'-Monophosphate + 0.1 N-Acetyl-D-Glucosaminyldiphosphodolichol, Human Uterine Homolog in the cytosol. UDP-GlcNac:Dolichol-Phosphate GlcNac Phosphotransferase (Uterus) (EC 2.7.8.15), encoded by DPAGT1 or DPAGT1.
- Uridine-5'-Diphosphate-N-Acetyl-Alpha-D-Glucosamine + 0.1 N-Acetyl-D-Glucosaminyldiphosphodolichol, Human Uterine Homolog → Proton + Uridine Diphosphate + 0.1 N,N-Diacetylchitobiosyldiphosphodolichol, Human Uterine Homolog in the cytosol. UDP-GlcNac:N-Acetyl-D-Glucosaminyl Diphosphodolichol N-Acetyl-D-Glucosaminyltransferase (Uterus) (EC 2.4.1.141), no gene assigned.
- Guanosine-Diphosphate-Alpha-D-Mannose + 0.1 N,N-Diacetylchitobiosyldiphosphodolichol, Human Uterine Homolog → Proton + Guanosine-5'-Diphosphate + 0.1 Beta-D-Mannosyldiacetylchitobiosyldiphosphodolichol, Human Uterine Homolog in the cytosol. GDPmannose:Chitobiosyldiphosphodolichol Beta-D-Mannosyltransferase (Uterus) (EC 2.4.1.142), encoded by ALG1.
- Guanosine-Diphosphate-Alpha-D-Mannose + 0.1 Beta-D-Mannosyldiacetylchitobiosyldiphosphodolichol, Human Uterine Homolog → Proton + Guanosine-5'-Diphosphate + 0.1 Alpha-D-Mannosyl-Beta-D-Mannosyl-Diacylchitobiosyldiphosphodolichol, Human Uterine Homolog in the cytosol. Glycolipid 1, 3-Alpha-D-Mannosyltransferase (Uterus) (EC 2.4.1.132), encoded by ALG2 or ALG2.
- Guanosine-Diphosphate-Alpha-D-Mannose + 0.1 Alpha-D-Mannosyl-Beta-D-Mannosyl-Diacylchitobiosyldiphosphodolichol, Human Uterine Homolog → Proton + Guanosine-5'-Diphosphate + 0.1 (Alpha-D-Mannosyl)2-Beta-D-Mannosyl-Diacetylchitobiosyldiphosphodolichol, Human Uterine Homolog in the cytosol. Glycolipid 1, 6-Alpha-D-Mannosyltransferase (Uterus) (EC 2.4.1.38), no gene assigned.
- Guanosine-Diphosphate-Alpha-D-Mannose + 0.1 (Alpha-D-Mannosyl)2-Beta-D-Mannosyl-Diacetylchitobiosyldiphosphodolichol, Human Uterine Homolog → Proton + Guanosine-5'-Diphosphate + 0.1 (Alpha-D-Mannosyl)3-Beta-D-Mannosyl-Diacetylchitodiphosphodolichol, Human Uterine Homolog in the cytosol. Glycolipid 1, 2-Alpha-D-Mannosyltransferase (Uterus) (EC 2.4.1.131), no gene assigned.
- Guanosine-Diphosphate-Alpha-D-Mannose + 0.1 (Alpha-D-Mannosyl)3-Beta-D-Mannosyl-Diacetylchitodiphosphodolichol, Human Uterine Homolog → Proton + Guanosine-5'-Diphosphate + 0.1 (Alpha-D-Mannosyl)4-Beta-D-Mannosyl-Diacetylchitobiosyldiphosphodolichol, Human Uterine Homolog in the cytosol. Glycolipid 1, 2-Alpha-D-Mannosyltransferase (Uterus) (EC 2.4.1.131), no gene assigned.
- (Alpha-D-Mannosyl)4-Beta-D-Mannosyl-Diacetylchitobiosyldiphosphodolichol, Human Uterine Homolog [cytosol] → (Alpha-D-Mannosyl)4-Beta-D-Mannosyl-Diacetylchitobiosyldiphosphodolichol, Human Uterine Homolog [endoplasmic reticulum]. Transport of (Alpha-D-Mannosyl)4-Beta-D-Mannosyl-Diacetylchitobiosyldiphosphodolichol Flippase, no gene assigned.
- 0.1 Dolichyl Phosphate + Uridine-5'-Diphosphate-Glucose → Uridine Diphosphate + 0.1 Dolichyl Beta-D-Glucosyl Phosphate, Human Uterine Homolog in the cytosol. UDPglucose:Dolichyl-Phosphate Beta-D-Glucosyltransferase (Uterus) (EC 2.4.1.117), encoded by ALG5. PMID 10359825, 8280060.
- 0.1 Dolichyl Beta-D-Glucosyl Phosphate, Human Uterine Homolog [cytosol] → 0.1 Dolichyl Beta-D-Glucosyl Phosphate, Human Uterine Homolog [endoplasmic reticulum]. Dolichyl Beta-D-Glucosyl Phosphate Flippase (Uterus), no gene assigned. PMID 12137737.
- Water + 0.1 Dolichyl Beta-D-Glucosyl Phosphate, Human Uterine Homolog → Proton + 0.1 Dolichyl Phosphate + D-Glucose in the endoplasmic reticulum. Dolichyl-Beta-D-Glucosyl-Phosphate Dolichylphosphohydrolase (Uterus) (EC 3.1.4.48), no gene assigned. PMID 12137737.
- Water + 0.1 Dolichyl Phosphate → Orthophosphate + 0.1 Dolichol, Human Uterine Homolog in the endoplasmic reticulum. Dolichol-Phosphate Phosphohydrolase, Human (Uterus) (EC 3.1.3.51), no gene assigned. PMID 11425794.
- 0.1 Dolichyl Beta-D-Glucosyl Phosphate, Human Uterine Homolog + 0.1 (Alpha-D-Mannosyl)8-Beta-D-Mannosyl-Diacetylchitobiosyldiphosphodolichol, Human Uterine Homolog → Proton + 0.1 Dolichyl Phosphate + 0.1 Alpha-D-Glucosyl-(Alpha-D-Mannosyl)8-Beta-D-Mannosyl-Diacetylchitobiosyldiphosphodolichol, Human Uterine Homolog in the endoplasmic reticulum. Dolichyl-Phosphate-Glucose-Glycolipid Alpha-Glucosyltransferase (Uterus) (EC 2.7.1.108), encoded by ALG6. PMID 10359825. EC 2.4.1.- NCD
- 0.1 Dolichyl Beta-D-Glucosyl Phosphate, Human Uterine Homolog + 0.1 Alpha-D-Glucosyl-(Alpha-D-Mannosyl)8-Beta-D-Mannosyl-Diacetylchitobiosyldiphosphodolichol, Human Uterine Homolog → Proton + 0.1 Dolichyl Phosphate + 0.1 (Alpha-D-Glucosyl)2-(Alpha-D-Mannosyl)8-Beta-D-Mannosyl-Diacetylchitobiosyldiphosphodolichol, Human Uterine Homolog in the endoplasmic reticulum. Dolichyl-Phosphate-Glucose-Glycolipid Alpha-Glucosyltransferase (Uterus), encoded by ALG8 or ALG8 or ALG8. EC 2.4.1.- NCD
- 0.1 Dolichyl Beta-D-Glucosyl Phosphate, Human Uterine Homolog + 0.1 (Alpha-D-Glucosyl)2-(Alpha-D-Mannosyl)8-Beta-D-Mannosyl-Diacetylchitobiosyldiphosphodolichol, Human Uterine Homolog → Proton + 0.1 Dolichyl Phosphate + 0.1 (Alpha-D-Glucosyl)3-(Alpha-D-Mannosyl)8-Beta-D-Mannosyl-Diacetylchitobiosyldiphosphodolichol, Human Uterine Homolog in the endoplasmic reticulum. Dolichyl-Phosphate-Glucose-Glycolipid Alpha-Glucosyltransferase (Uterus), encoded by ALG10. EC 2.4.1.- NCD
- Protein Asparagine + 0.1 (Alpha-D-Glucosyl)3-(Alpha-D-Mannosyl)8-Beta-D-Mannosyl-Diacetylchitobiosyldiphosphodolichol, Human Uterine Homolog → Proton + (Alpha-D-Glucosyl)3-(Alpha-D-Mannosyl)8-Beta-D-Mannosyl-Diacetylchitobiosyl-L-Asparagine (Protein) + 0.1 Dolichol Diphosphate, Human Uterine Homolog in the endoplasmic reticulum. Dolichyl-Diphosphooligosaccharide:Protein-L-Asparagine Oligopolysaccharidotransferase (Uterus) (EC 2.4.1.119), encoded by RPN2 and DDOST and RPN1 and DAD1. PMID 8413235, 9367678.
- Water + 0.1 Dolichol Diphosphate, Human Uterine Homolog → Proton + 0.1 Dolichyl Phosphate + Orthophosphate in the endoplasmic reticulum. Dolichyl-Diphosphate Phosphohydrolase, Human (Uterus) (EC 3.6.1.43), encoded by DOLPP1. PMID 12137737.
- 0.1 Dolichyl Phosphate D-Mannose, Human Uterine Homolog + 0.1 (Alpha-D-Mannosyl)5-Beta-D-Mannosyl-Diacetylchitobiosyldiphosphodolichol, Human Uterine Homolog → Proton + 0.1 Dolichyl Phosphate + 0.1 (Alpha-D-Mannosyl)6-Beta-D-Mannosyl-Diacetylchitobiosyldiphosphodolichol, Human Uterine Homolog in the endoplasmic reticulum. Dolichyl-Phosphate-Mannose-Glycolipid Alpha-Mannosyltransferase (Uterus) (EC 2.4.1.130), no gene assigned.
- 0.1 Dolichyl Phosphate D-Mannose, Human Uterine Homolog + 0.1 (Alpha-D-Mannosyl)6-Beta-D-Mannosyl-Diacetylchitobiosyldiphosphodolichol, Human Uterine Homolog → Proton + 0.1 Dolichyl Phosphate + 0.1 (Alpha-D-Mannosyl)7-Beta-D-Mannosyl-Diacetylchitobiosyldiphosphodolichol, Human Uterine Homolog in the endoplasmic reticulum. Dolichyl-Phosphate-Mannose-Glycolipid Alpha-Mannosyltransferase (Uterus) (EC 2.4.1.130), encoded by ALG12.
- 0.1 Dolichyl Phosphate D-Mannose, Human Uterine Homolog + 0.1 (Alpha-D-Mannosyl)7-Beta-D-Mannosyl-Diacetylchitobiosyldiphosphodolichol, Human Uterine Homolog → Proton + 0.1 Dolichyl Phosphate + 0.1 (Alpha-D-Mannosyl)8-Beta-D-Mannosyl-Diacetylchitobiosyldiphosphodolichol, Human Uterine Homolog in the endoplasmic reticulum. Dolichyl-Phosphate-Mannose-Glycolipid Alpha-Mannosyltransferase (Uterus), no gene assigned.

Subsystem: N-Glycan biosynthesis